Path2Models BMID000000140481: Tropane, piperidine and pyridine alkaloid biosynthesis
Organism: Xanthobacter autotrophicus (strain ATCC BAA-1158 / Py2)
3 reactions and 5 genes.
The model assigns no subsystems; reactions are grouped by the KEGG pathway of their KEGG reaction, so a group may be only a fragment of its pathway. Arrows are two-way because the pipeline did not curate directions.

1. L-Phenylalanine:2-oxoglutarate aminotransferase, EC 2.6.1.1, 2.6.1.24, 2.6.1.42, 2.6.1.5, 2.6.1.57, 2.6.1.58, 2.6.1.60, 2.6.1.7, 2.6.1.9
   2-oxoglutarate + L-phenylalanine <-> keto-phenylpyruvate + L-glutamate  (intracellular)
   Genes: Xaut_0394 or Xaut_2737 or MetaCyc_GHS6_302_MONOMER

2. L-phenylalanine:pyruvate aminotransferase, EC 2.6.1.58
   pyruvate + L-phenylalanine <-> keto-phenylpyruvate + L-alanine zwitterion  (intracellular)
   Genes: Xaut_0394 or Xaut_2737

3. putrescine:putrescine 4-aminobutyltransferase (ammonia-forming), EC 2.5.1.44
   NH4(+) + sym-homospermidinium(3+) <-> 2 putrescine  (intracellular)
   Genes: Xaut_2138 or MetaCyc_GHS6_2160_MONOMER

Genes: Xaut_0394, Xaut_2737, MetaCyc_GHS6_302_MONOMER, Xaut_2138, MetaCyc_GHS6_2160_MONOMER